Adenosylcobalamin Salvage from Cobinamide (PW481624)

Organism: Escherichia coli (strain SMS-3-5 / SECEC)
Category: Metabolic
Propagated by homology from PW001884

Description:
Cobinamide is incorporated from the extracellular space through a transport system into the cytosol. Once inside the cytosol, cobinamide interacts with ATP through a cobinamide adenosyl transferase resulting in the release of a triphosphate and an adenosylcobinamide. The latter compound is then phosphorylated through an ATP-dependent cobinamide kinase resulting in the release of ADP, a hydrogen ion and adenosyl-cobinamide phosphate. This last compound then interacts with GTP and a hydrogen ion through a cobinamide-P guanylyltransferase resulting in the release of a pyrophosphate and an adenosylcobinamide-GDP. A dimethylbenzimidazole interacts with a nicotinate D-ribonucleotide through a nicotinate-nucleotide dimethylbenzumidazole phosphoribosyltransferase resulting in the release of a nicotinate, a hydrogen ion and an alpha-ribazole 5' phosphate. The adenosylcobinamide-GDP and the alpha-ribazole 5' phosphate interact together through a cobalamin 5' phosphate synthase resulting in the release of a hydrogen ion, a GMP and Adenosylcobalamin 5'-phosphate. The latter compound then interacts with a water molecule through an adenosylcbalamin 5' phosphate phosphatase resulting in the release of a phosphate and a coenzyme B12. Likewise a cobalamin molecule can interact with ATP through a cobalamin adenosyltransferase resulting in the release of a triphosphate and a coenzyme B12